Pathway: Thiamine metabolism - Klebsiella variicola At-22
KEGG pathway kva00730
Organism: Klebsiella variicola At-22 (Prokaryotes > Bacteria > Enterobacteria > Klebsiella)
The steps and any description are KEGG's general ones. This genome's genes are matched to them by orthology.
Class: Metabolism > Metabolism of cofactors and vitamins

Thiamine biosynthesis, prokaryotes, AIR (+ DXP/tyrosine) => TMP/TPP (module M00127, complete in this genome):
1) Sulfur-carrier protein => Adenylyl-[sulfur-carrier protein]. Sulfur-carrier protein + ATP <=> Adenylyl-[sulfur-carrier protein] + Diphosphate (R07459, EC 2.7.7.73). Catalysed by sulfur carrier protein ThiS adenylyltransferase: Kvar_4868.
2) Adenylyl-[sulfur-carrier protein] => Thiocarboxy-[sulfur-carrier protein]. [Enzyme]-S-sulfanylcysteine + Adenylyl-[sulfur-carrier protein] + Reduced acceptor <=> AMP + Thiocarboxy-[sulfur-carrier protein] + [Enzyme]-cysteine + Acceptor (R07461, EC 2.8.1.4). Catalysed by tRNA uracil 4-sulfurtransferase: Kvar_4006.
3) New starting compound: L-Tyrosine => Iminoglycine. L-Tyrosine + S-Adenosyl-L-methionine + Reduced acceptor <=> Iminoglycine + 4-Cresol + 5'-Deoxyadenosine + L-Methionine + Acceptor (R10246, EC 4.1.99.19). Catalysed by 2-iminoacetate synthase: Kvar_4871.
4) 1-Deoxy-D-xylulose 5-phosphate + Iminoglycine + Thiocarboxy-[sulfur-carrier protein] => 2-[(2R,5Z)-2-Carboxy-4-methylthiazol-5(2H)-ylidene]ethyl phosphate. 1-Deoxy-D-xylulose 5-phosphate + Iminoglycine + Thiocarboxy-[sulfur-carrier protein] <=> 2-[(2R,5Z)-2-Carboxy-4-methylthiazol-5(2H)-ylidene]ethyl phosphate + Sulfur-carrier protein + 2 H2O (R10247, EC 2.8.1.10). Catalysed by thiazole synthase: Kvar_4870.
5) 2-[(2R,5Z)-2-Carboxy-4-methylthiazol-5(2H)-ylidene]ethyl phosphate => 2-(2-Carboxy-4-methylthiazol-5-yl)ethyl phosphate. Reaction R09977. No gene is listed for this step.
6) New starting compound: Aminoimidazole ribotide => 4-Amino-2-methyl-5-(phosphooxymethyl)pyrimidine. Aminoimidazole ribotide + S-Adenosyl-L-methionine <=> 4-Amino-2-methyl-5-(phosphooxymethyl)pyrimidine + 5'-Deoxyadenosine + L-Methionine + Formate + CO (R03472, EC 4.1.99.17). Catalysed by phosphomethylpyrimidine synthase: Kvar_4866.
7) 4-Amino-2-methyl-5-(phosphooxymethyl)pyrimidine => 4-Amino-5-hydroxymethyl-2-methylpyrimidine diphosphate. ATP + 4-Amino-2-methyl-5-(phosphooxymethyl)pyrimidine <=> ADP + 4-Amino-5-hydroxymethyl-2-methylpyrimidine diphosphate (R04509, EC 2.7.4.7). Catalysed by hydroxymethylpyrimidine/phosphomethylpyrimidine kinase: Kvar_1517.
8) 4-Amino-5-hydroxymethyl-2-methylpyrimidine diphosphate + 2-(2-Carboxy-4-methylthiazol-5-yl)ethyl phosphate => Thiamin monophosphate. 4-Amino-5-hydroxymethyl-2-methylpyrimidine diphosphate + 2-(2-Carboxy-4-methylthiazol-5-yl)ethyl phosphate <=> Thiamin monophosphate + Diphosphate + CO2 (R10712, EC 2.5.1.3). Catalysed by thiamine-phosphate pyrophosphorylase: Kvar_4867.
9) Thiamin monophosphate => Thiamin diphosphate. ATP + Thiamin monophosphate <=> ADP + Thiamin diphosphate (R00617, EC 2.7.4.16). Catalysed by thiamine-monophosphate kinase: Kvar_4012.

Thiamine salvage pathway, HMP/HET => TMP (module M00899, complete in this genome):
1) 5-(2-Hydroxyethyl)-4-methylthiazole => 4-Methyl-5-(2-phosphooxyethyl)thiazole. ATP + 5-(2-Hydroxyethyl)-4-methylthiazole <=> ADP + 4-Methyl-5-(2-phosphooxyethyl)thiazole (R04448, EC 2.7.1.50). Catalysed by hydroxyethylthiazole kinase: Kvar_1516.
2) New starting compound: 4-Amino-5-hydroxymethyl-2-methylpyrimidine => 4-Amino-2-methyl-5-(phosphooxymethyl)pyrimidine. ATP + 4-Amino-5-hydroxymethyl-2-methylpyrimidine <=> ADP + 4-Amino-2-methyl-5-(phosphooxymethyl)pyrimidine (R03471, EC 2.7.1.49). Catalysed by hydroxymethylpyrimidine/phosphomethylpyrimidine kinase: Kvar_1517.
3) 4-Amino-2-methyl-5-(phosphooxymethyl)pyrimidine => 4-Amino-5-hydroxymethyl-2-methylpyrimidine diphosphate. Reaction R04509 (Kvar_1517), as in step 7 of module M00127.
4) 4-Amino-5-hydroxymethyl-2-methylpyrimidine diphosphate + 4-Methyl-5-(2-phosphooxyethyl)thiazole => Thiamin monophosphate. 4-Amino-5-hydroxymethyl-2-methylpyrimidine diphosphate + 4-Methyl-5-(2-phosphooxyethyl)thiazole <=> Diphosphate + Thiamin monophosphate (R03223, EC 2.5.1.3). Catalysed by thiamine-phosphate pyrophosphorylase: Kvar_4867.

Further reactions:
  Thiamin monophosphate => Thiamine. Thiamin monophosphate + H2O <=> Thiamine + Orthophosphate (R02135, EC 3.1.3.1, 3.1.3.100). Catalysed by alkaline phosphatase: Kvar_4054; ribosome biogenesis GTPase / thiamine phosphate phosphatase: Kvar_4693.
  Thiamin diphosphate => Thiamin monophosphate. Thiamin diphosphate + H2O <=> Thiamin monophosphate + Orthophosphate (R00615, EC 3.6.1.-). Catalysed by ribosome biogenesis GTPase / thiamine phosphate phosphatase: Kvar_4693.
  Thiamin diphosphate => Thiamin triphosphate. Thiamin diphosphate + ADP <=> Thiamin triphosphate + AMP (R11319, EC 2.7.4.3). Catalysed by adenylate kinase: Kvar_3925.
  Thiamine => 4-Amino-5-hydroxymethyl-2-methylpyrimidine + 5-(2-Hydroxyethyl)-4-methylthiazole. Thiamine + H2O <=> 4-Amino-5-hydroxymethyl-2-methylpyrimidine + 5-(2-Hydroxyethyl)-4-methylthiazole + H+ (R02133, EC 3.5.99.2). Catalysed by thiaminase (transcriptional activator TenA): Kvar_2503, Kvar_2608.
  Thiamine => Thiamin monophosphate. ATP + Thiamine <=> ADP + Thiamin monophosphate (R02134, EC 2.7.1.89). Catalysed by thiamine kinase: Kvar_3277.
  4-Amino-5-aminomethyl-2-methylpyrimidine => 4-Amino-5-hydroxymethyl-2-methylpyrimidine. 4-Amino-5-aminomethyl-2-methylpyrimidine + H2O <=> 4-Amino-5-hydroxymethyl-2-methylpyrimidine + Ammonia (R09993, EC 3.5.99.2). Catalysed by thiaminase (transcriptional activator TenA): Kvar_2503, Kvar_2608.
  D-Glyceraldehyde 3-phosphate + Pyruvate => 1-Deoxy-D-xylulose 5-phosphate. Pyruvate + D-Glyceraldehyde 3-phosphate <=> 1-Deoxy-D-xylulose 5-phosphate + CO2 (R05636, EC 2.2.1.7). Catalysed by 1-deoxy-D-xylulose-5-phosphate synthase: Kvar_4009.
  [Enzyme]-cysteine + L-Cysteine => [Enzyme]-S-sulfanylcysteine. [Enzyme]-cysteine + L-Cysteine <=> [Enzyme]-S-sulfanylcysteine + L-Alanine (R07460, EC 2.8.1.7). Catalysed by cysteine desulfurase: Kvar_1197, Kvar_1594.

Modules complete in this genome:
  Thiamine biosynthesis, prokaryotes, AIR (+ DXP/tyrosine) => TMP/TPP (M00127)
  Thiamine salvage pathway, HMP/HET => TMP (M00899)
